formaldehyde assimilation III (dihydroxyacetone cycle) in Streptococcus constellatus subsp. constellatus
Subsystem of Generated by homology with MetaCyc database (JunGeng/Microbiota-D3), a genome-scale metabolic model of Streptococcus constellatus subsp. constellatus. It holds 8 reactions and 7 genes.

reaction | equation | compartment | EC | gene rule | PMID
fructose-bisphosphate aldolase;fructose-1,6-bisphosphate aldolase;D-fructose-1,6-bisphosphate D-glyceraldehyde-3-phosphate-lyase (glycerone-phosphate-forming);fructose bisphosphate aldolase;D-fructose 1,6-bisphosphate aldolase | beta-D-fructose 1,6-bisphosphate <-> glycerone phosphate + D-glyceraldehyde 3-phosphate | system | 4.1.2.13 | I6J13_RS08810 | -
triose phosphate isomerase;D-glyceraldehyde-3-phosphate aldose-ketose-isomerase;triosephosphate isomerase;triose-phosphate isomerase | D-glyceraldehyde 3-phosphate <-> glycerone phosphate | system | 5.3.1.1 | tpiA | -
glyceraldehyde-3-phosphate dehydrogenase;NAD-dependent glyceraldehyde-3-phosphate dehydrogenase;NAD+-dependent glyceraldehyde-3-phosphate dehydrogenase;glyceraldehyde 3-phosphate dehydrogenase | D-glyceraldehyde 3-phosphate + NAD+ + phosphate <-> 3-phospho-D-glyceroyl-phosphate + NADH + H+ | system | 1.2.1.12 | gap | -
phosphoglycerate kinase;3-phosphoglycerate kinase | ATP + 3-phospho-D-glycerate <-> ADP + 3-phospho-D-glyceroyl-phosphate | system | 2.7.2.3 | I6J13_RS05975 | -
transketolase;D-fructose 6-phosphate:D-glyceraldehyde-3-phosphate glycolaldehydetransferase | D-erythrose 4-phosphate + D-xylulose 5-phosphate <-> beta-D-fructofuranose 6-phosphate + D-glyceraldehyde 3-phosphate | system | 2.2.1.1 | tkt | -
transketolase;sedoheptulose-7-phosphate:D-glyceraldehyde-3-phosphate glycoaldehyde transferase | Sedoheptulose7-phosphate + D-glyceraldehyde 3-phosphate <-> ribose-5-phosphate + D-xylulose 5-phosphate | system | 2.2.1.1 | tkt | -
ribose-5-phosphate isomerase;ribose-5-phosphate isomerase A;ribose 5-phosphate isomerase | ribose-5-phosphate <-> D-ribulose 5-phosphate | system | 5.3.1.6 | rpiA | -
ribulose-phosphate 3-epimerase;ribulose phosphate 3-epimerase;pentose-5-phosphate 3-epimerase | D-ribulose 5-phosphate <-> D-xylulose 5-phosphate | system | 5.1.3.1 | rpe | -